KBase model GCF_000016765.1: Oxidative Phosphorylation
Organism: Rhizorhabdus wittichii RW1
14 reactions and 25 genes.
The model file names no subsystems; reactions are grouped by the subsystem or pathway that their identifiers have in BiGG, VMH, KEGG or MetaCyc, so a group may be only a fragment of its pathway.

reaction | equation | compartment | EC | gene rule | PMID
hydrogenase (ubiquinone-8: 2 protons) | 2 H+ [cytosol] + H2 [cytosol] + Ubiquinone-8 [cytosol] → 2 H+ [extracellular space] + Ubiquinol-8 [cytosol] | several | 1.18.99.1 | SWIT_RS18885 and SWIT_RS18790 and SWIT_RS02085 | -
succinate dehyrdogenase | FADH2 + Ubiquinone-8 → FAD + H+ + Ubiquinol-8 | cytosol | - | (SWIT_RS06610 and SWIT_RS06640) or SWIT_RS06650 or SWIT_RS06645 | -
quinone reductase | NADH + H+ + 2-Demethylmenaquinone 8 → NAD + 2-Demethylmenaquinol 8 | cytosol | 1.6.5.2, 1.6.5.3 | SWIT_RS14970 | -
NADH dehydrogenase (demethylmenaquinone-8 & 2.8 protons) | NADH [cytosol] + 3.8 H+ [cytosol] + 2-Demethylmenaquinone 8 [cytosol] ⇌ NAD [cytosol] + 2.8 H+ [extracellular space] + 2-Demethylmenaquinol 8 [cytosol] | several | 1.6.5.3 | SWIT_RS07965 | -
Glucose dehydrogenase (ubiquinone-8 as acceptor) | H2O [cytosol] + D-Glucose [cytosol] + Ubiquinone-8 [extracellular space] → H+ [cytosol] + GLCN [cytosol] + Ubiquinol-8 [extracellular space] | several | - | SWIT_RS09910 and SWIT_RS10225 | -
NAD(P) transhydrogenase | NADH [cytosol] + NADP [cytosol] + 2 H+ [extracellular space] ⇌ NAD [cytosol] + NADPH [cytosol] + 2 H+ [cytosol] | several | 1.6.1.1 | SWIT_RS06025 and SWIT_RS06015 and SWIT_RS06020 | -
lactate oxidation | L-Lactate + Ubiquinone-8 → Pyruvate + Ubiquinol-8 | cytosol | 1.1.2.3 | SWIT_RS21400 and SWIT_RS23415 and SWIT_RS08305 and SWIT_RS21485 | -
Nitrate reductase (Ubiquinol-8) | 2 H+ [cytosol] + Nitrate [cytosol] + Ubiquinol-8 [cytosol] → H2O [cytosol] + 2 H+ [extracellular space] + Nitrite [cytosol] + Ubiquinone-8 [cytosol] | several | 1.7.99.4 | SWIT_RS08635 | -
Nitrate reductase (Menaquinol-8) | 2 H+ [cytosol] + Nitrate [cytosol] + Menaquinol 8 [cytosol] ⇌ H2O [cytosol] + 2 H+ [extracellular space] + Nitrite [cytosol] + Menaquinone 8 [cytosol] | several | - | SWIT_RS08625 or SWIT_RS08635 | -
NADH dehydrogenase (menaquinone-8 & 0 protons) | NADH + H+ + Menaquinone 8 → NAD + Menaquinol 8 | cytosol | 1.6.5.3 | SWIT_RS14970 | -
cytochrome oxidase bd (menaquinol-8: 2 protons) | 0.5 O2 [cytosol] + 2 H+ [cytosol] + Menaquinol 8 [cytosol] → H2O [cytosol] + 2 H+ [extracellular space] + Menaquinone 8 [cytosol] | several | - | SWIT_RS07060 or (SWIT_RS18885 and SWIT_RS02085) or SWIT_RS07065 or (SWIT_RS02090 and SWIT_RS18880) or SWIT_RS06650 | -
NADH dehydrogenase (menaquinone-8 & 2 protons) | NADH [cytosol] + 3 H+ [cytosol] + Menaquinone 8 [cytosol] → NAD [cytosol] + 2 H+ [extracellular space] + Menaquinol 8 [cytosol] | several | 1.6.5.3 | SWIT_RS07965 | -
glycerol-3-phosphate dehydrogenase (menaquinone-8) | Glycerol-3-phosphate + Menaquinone 8 → Glycerone-phosphate + Menaquinol 8 | cytosol | 1.1.99.5 | SWIT_RS21355 | -
L-Lactate dehydrogenase (menaquinone) | L-Lactate + Menaquinone 8 → Pyruvate + Menaquinol 8 | cytosol | 1.1.2.3 | SWIT_RS21485 and SWIT_RS23415 and SWIT_RS08305 and SWIT_RS21400 | -